One subsystem of Zea_mays_SEED_model (dengxiao01/model_contorl), a genome-scale metabolic model of Zea mays: 25 reactions and 27 genes.
The model file names no subsystems; reactions are grouped by the subsystem or pathway that their identifiers have in BiGG, VMH, KEGG or MetaCyc, so a group may be only a fragment of its pathway.

1. Acetyl-CoA:carbon-dioxide ligase (ADP-forming), EC 6.4.1.2
   ATP + Acetyl-CoA + H2CO3 <=> ADP + Phosphate + H+ + Malonyl-CoA  (cytosol_0)
   Genes: (LOC542319 [GRMZM5G858094_T02] or AC197672.3_FGT002 or LOC100193636 [GRMZM2G377341_T01]) or (LOC542319 [GRMZM5G858094_T02] or AC197672.3_FGT002 or LOC100193636 [GRMZM2G377341_T01]) or (LOC542319 [GRMZM5G858094_T02] or AC197672.3_FGT002 or LOC100193636 [GRMZM2G377341_T01])

2. Acetyl-CoA:carbon-dioxide ligase (ADP-forming), EC 6.4.1.2
   ATP + Acetyl-CoA + H2CO3 <=> ADP + Phosphate + H+ + Malonyl-CoA  (stroma_0)
   Genes: (LOC542319 [GRMZM5G858094_T02] or AC197672.3_FGT002 or LOC100193636 [GRMZM2G377341_T01]) or (LOC542319 [GRMZM5G858094_T02] or AC197672.3_FGT002 or LOC100193636 [GRMZM2G377341_T01]) or (LOC542319 [GRMZM5G858094_T02] or AC197672.3_FGT002 or LOC100193636 [GRMZM2G377341_T01])

3. Malonyl CoA acyl carrier protein S malonyltransferase d0, EC 2.3.1.39, 2.3.1.85, 2.3.1.86
   H+ + Malonyl-CoA + ACP <=> CoA + Malonyl-acyl-carrierprotein-  (stroma_0)
   Genes: LOC100283964 [GRMZM2G029543_T01]

4. Octanoyl acyl carrier protein malonyl acyl carrier protein C acyltransferase decarboxylating d0, EC 2.3.1.179, 2.3.1.180, 2.3.1.41
   Octanoyl-ACP + Malonyl-acyl-carrierprotein- => CO2 + 3-oxodecanoyl-acp + ACP  (stroma_0)
   Genes: LOC100279917 [GRMZM2G135498_T01] or LOC100279707 [GRMZM2G012863_T01]

5. (3R)-3-Hydroxydecanoyl-[acyl-carrier-protein]:NADP+ oxidoreductase, EC 1.1.1.100, 2.3.1.85, 2.3.1.86
   NADPH + H+ + 3-oxodecanoyl-acp => NADP + (R)-3-Hydroxydecanoyl-[acyl-carrier protein]  (stroma_0)
   Genes: LOC100273168 [GRMZM2G099696_T01] or LOC103646607 [GRMZM2G351023_T01] or LOC100274506 [GRMZM2G043602_T01]

6. dodecanoyl acyl carrier protein malonyl acyl carrier protein C acyltransferase decarboxylating d0, EC 2.3.1.179, 2.3.1.180, 2.3.1.41
   Dodecanoyl-ACP + Malonyl-acyl-carrierprotein- => CO2 + 3-oxotetradecanoyl-acp + ACP  (stroma_0)
   Genes: LOC100279917 [GRMZM2G135498_T01] or LOC100279707 [GRMZM2G012863_T01]

7. 3R 3 Hydroxytetradecanoyl acyl carrier protein NADP plus oxidoreductase d0, EC 1.1.1.100, 2.3.1.85, 2.3.1.86
   NADP + HMA <=> NADPH + 3-oxotetradecanoyl-acp  (stroma_0)
   Genes: LOC100273168 [GRMZM2G099696_T01] or LOC103646607 [GRMZM2G351023_T01] or LOC100274506 [GRMZM2G043602_T01]

8. butyryl acyl carrier protein malonyl acyl carrier protein C acyltransferase decarboxylating d0, EC 2.3.1.179, 2.3.1.180, 2.3.1.41
   Butyryl-ACP + Malonyl-acyl-carrierprotein- => CO2 + 3-Oxohexanoyl-[acp] + ACP  (stroma_0)
   Genes: LOC100279917 [GRMZM2G135498_T01] or LOC100279707 [GRMZM2G012863_T01]

9. (3R)-3-Hydroxyhexanoyl-[acyl-carrier-protein]:NADP+ oxidoreductase, EC 1.1.1.100, 2.3.1.85, 2.3.1.86
   NADP + D-3-Hydroxyhexanoyl-[acp] <=> NADPH + 3-Oxohexanoyl-[acp]  (stroma_0)
   Genes: LOC100273168 [GRMZM2G099696_T01] or LOC103646607 [GRMZM2G351023_T01] or LOC100274506 [GRMZM2G043602_T01]

10. Decanoyl acyl carrier protein malonyl acyl carrier protein C acyltransferase decarboxylating d0, EC 2.3.1.179, 2.3.1.180, 2.3.1.41
   Decanoyl-ACP + Malonyl-acyl-carrierprotein- => CO2 + 3-oxododecanoyl-acp + ACP  (stroma_0)
   Genes: LOC100279917 [GRMZM2G135498_T01] or LOC100279707 [GRMZM2G012863_T01]

11. (3R)-3-Hydroxydodecanoyl-[acyl-carrier-protein]:NADP+ oxidoreductase, EC 1.1.1.100, 2.3.1.85, 2.3.1.86
   NADP + D-3-Hydroxydodecanoyl-[acp] <=> NADPH + 3-oxododecanoyl-acp  (stroma_0)
   Genes: LOC100273168 [GRMZM2G099696_T01] or LOC103646607 [GRMZM2G351023_T01] or LOC100274506 [GRMZM2G043602_T01]

12. hexanoyl acyl carrier protein malonyl acyl carrier protein C acyltransferase decarboxylating d0, EC 2.3.1.179, 2.3.1.180, 2.3.1.41
   H+ + Hexanoyl-ACP + Malonyl-acyl-carrierprotein- => CO2 + 3-oxooctanoyl-acp + ACP  (stroma_0)
   Genes: LOC100279917 [GRMZM2G135498_T01] or LOC100279707 [GRMZM2G012863_T01]

13. FabH_d0, EC 2.3.1.180
   Acetyl-CoA + Malonyl-acyl-carrierprotein- => CoA + CO2 + Acetoacetyl-ACP  (stroma_0)
   Genes: LOC100280714 [GRMZM2G022563_T01]

14. Palmitate:CoA ligase (AMP-forming), EC 6.2.1.3
   ATP + CoA + Palmitate => PPi + AMP + H+ + Palmitoyl-CoA  (stroma_0)
   Genes: LOC100281457 [GRMZM5G812228_T03] or LOC103640823 [GRMZM2G118286_T01] or LOC103654554 [GRMZM2G117064_T01] or LOC103632349 [GRMZM5G861300_T01] or LOC100281538 [GRMZM2G176546_T01] or LOC100281785 [GRMZM2G104847_T01] or LOC100285568 [GRMZM2G079236_T01] or LOC100383523 [GRMZM2G152127_T01] or LOC103632349 [GRMZM2G002614_T01] or LOC100281546 [GRMZM2G059381_T01]

15. Palmitate:CoA ligase (AMP-forming), EC 6.2.1.3
   ATP + CoA + Palmitate => PPi + AMP + H+ + Palmitoyl-CoA  (endoplasmic_Reticulum_0)
   Genes: LOC100281457 [GRMZM5G812228_T03] or LOC103640823 [GRMZM2G118286_T01] or LOC103654554 [GRMZM2G117064_T01] or LOC103632349 [GRMZM5G861300_T01] or LOC100281538 [GRMZM2G176546_T01] or LOC100281785 [GRMZM2G104847_T01] or LOC100285568 [GRMZM2G079236_T01] or LOC100383523 [GRMZM2G152127_T01] or LOC103632349 [GRMZM2G002614_T01] or LOC100281546 [GRMZM2G059381_T01]

16. Palmitate:CoA ligase (AMP-forming), EC 6.2.1.3
   ATP + CoA + Palmitate => PPi + AMP + H+ + Palmitoyl-CoA  (peroxisome_0)
   Genes: LOC100281457 [GRMZM5G812228_T03] or LOC103640823 [GRMZM2G118286_T01] or LOC103654554 [GRMZM2G117064_T01] or LOC103632349 [GRMZM5G861300_T01] or LOC100281538 [GRMZM2G176546_T01] or LOC100281785 [GRMZM2G104847_T01] or LOC100285568 [GRMZM2G079236_T01] or LOC100383523 [GRMZM2G152127_T01] or LOC103632349 [GRMZM2G002614_T01] or LOC100281546 [GRMZM2G059381_T01]

17. Octanoyl acyl carrier protein malonyl CoA C acyltransferasedecarboxylating oxoacyl and enoyl reducing d0, EC 1.3.1.9, 2.3.1.86
   NADH + H+ + (2E)-Octenoyl-[acp] => NAD + Octanoyl-ACP  (stroma_0)
   Genes: LOC100192829 [GRMZM2G079256_T01] or GRMZM2G125052_T01 or LOC100193519 [GRMZM2G070422_T02]

18. (3R)-3-Hydroxybutanoyl-[acyl-carrier-protein] hydro-lyase, EC 2.3.1.85, 2.3.1.86, 4.2.1.58
   D-3-Hydroxyhexanoyl-[acp] <=> H2O + (2E)-Hexenoyl-[acp]  (stroma_0)
   Genes: LOC100273566 [GRMZM2G024482_T02] or LOC100283232 [GRMZM2G055667_T01]

19. Hexanoyl acyl carrier protein malonyl CoA C acyltransferasedecarboxylating oxoacyl and enoyl reducing d0, EC 1.3.1.9, 2.3.1.86
   NADH + H+ + (2E)-Hexenoyl-[acp] => NAD + Hexanoyl-ACP  (stroma_0)
   Genes: LOC100192829 [GRMZM2G079256_T01] or GRMZM2G125052_T01 or LOC100193519 [GRMZM2G070422_T02]

20. (3R)-3-Hydroxybutanoyl-[acyl-carrier-protein] hydro-lyase, EC 2.3.1.85, 2.3.1.86, 4.2.1.58
   D-3-Hydroxydodecanoyl-[acp] <=> H2O + (2E)-Dodecenoyl-[acp]  (stroma_0)
   Genes: LOC100273566 [GRMZM2G024482_T02] or LOC100283232 [GRMZM2G055667_T01]

21. Dodecanoyl acyl carrier protein malonyl CoA C acyltransferasedecarboxylating oxoacyl and enoyl reducing d0, EC 1.3.1.9, 2.3.1.86
   NADH + 2 H+ + (2E)-Dodecenoyl-[acp] => NAD + Dodecanoyl-ACP  (stroma_0)
   Genes: LOC100192829 [GRMZM2G079256_T01] or GRMZM2G125052_T01 or LOC100193519 [GRMZM2G070422_T02]

22. Dodecanoyl-[acyl-carrier-protein] hydrolase, EC 3.1.2.14, 3.1.2.21
   H2O + Dodecanoyl-ACP => H+ + ddca + ACP  (stroma_0)
   Genes: unknown gene

23. (3R)-3-Hydroxypalmitoyl-[acyl-carrier-protein] hydro-lyase, EC 2.3.1.85, 2.3.1.86, 4.2.1.59
   HMA <=> H2O + (2E)-Tetradecenoyl-[acp]  (stroma_0)
   Genes: LOC100273566 [GRMZM2G024482_T02] or LOC100283232 [GRMZM2G055667_T01]

24. rxn07579, EC 1.3.1.-, 1.3.1.9
   NADH + H+ + (2E)-Octadecenoyl-[acp] => NAD + Stearoyl-[acyl-carrier protein]  (stroma_0)
   Genes: LOC100192829 [GRMZM2G079256_T01] or GRMZM2G125052_T01 or LOC100193519 [GRMZM2G070422_T02]

25. rxn11700, EC 3.1.2.14
   H2O + Stearoyl-[acyl-carrier protein] => H+ + ocdca + ACP  (stroma_0)
   Genes: LOC103638097 [GRMZM5G829544_T01] or LOC100284999 [GRMZM2G079308_T01] or LOC100283590 [GRMZM2G007489_T01]

Subsystem: Fatty acid biosynthesis